Pathway: Quorum sensing - Ralstonia solanacearum UY031
KEGG pathway rsy02024
Organism: Ralstonia solanacearum UY031 (Prokaryotes > Bacteria > Betaproteobacteria > Ralstonia)
Projected from a reference pathway through KEGG orthologs, so not all of it need apply to this organism.
Only part of this genome's gene assignments is listed here.
Class: Cellular Processes > Cellular community - prokaryotes

Interactions and regulation (reference wiring, genes placed by orthology)
  Key: -> activation, -| inhibition, => induced expression, =| repressed expression, --- binding, -+- dissociation, ..> indirect effect, -/- lost interaction, ... state change.
  lasI is linked to sdiA_1 via N-Octanoyl-L-homoserine lactone
  sdiA_1 => lasI
  sdiA_1 ..> lktA_2

Genes
  plcC_1 (RSUY_00380): phospholipase C [K01114; EC 3.1.4.3]
  plcN (RSUY_29590): phospholipase C [K01114; EC 3.1.4.3]
  ribA (RSUY_44260): GTP cyclohydrolase II [K01497; EC 3.5.4.25]
  aroG_1 (RSUY_08020): Phospho-2-dehydro-3-deoxyheptonate aldolase, Phe-sensitive [K01626; EC 2.5.1.54]
  aroG_2 (RSUY_09590): Phospho-2-dehydro-3-deoxyheptonate aldolase, Phe-sensitive [K01626; EC 2.5.1.54]
  trpE (RSUY_05890): Anthranilate synthase component 1 [K01657; EC 4.1.3.27]
  trpG (RSUY_05880): Anthranilate synthase component 2 [K01658; EC 4.1.3.27]
  fadD_1 (RSUY_06180): long-chain-fatty-acid---CoA ligase [K01897; EC 6.2.1.3]
  fadD_3 (RSUY_27240): long-chain-fatty-acid---CoA ligase [K01897; EC 6.2.1.3]
  lcfB (RSUY_31800): long-chain-fatty-acid---CoA ligase [K01897; EC 6.2.1.3]
  tcyC_1 (RSUY_01460): L-cystine import ATP-binding protein TcyC [K01995]
  lptB_1 (RSUY_12090): Lipopolysaccharide export system ATP-binding protein LptB [K01995]
  lptB_2 (RSUY_20070): Lipopolysaccharide export system ATP-binding protein LptB [K01995]
  lptB_3 (RSUY_25180): Lipopolysaccharide export system ATP-binding protein LptB [K01995]
  lptB_5 (RSUY_32260): Lipopolysaccharide export system ATP-binding protein LptB [K01995]
  lptB_6 (RSUY_39070): Lipopolysaccharide export system ATP-binding protein LptB [K01995]
  RSUY_44560: Sulfate/thiosulfate import ATP-binding protein CysA [K01995]
  livF_1 (RSUY_01470): High-affinity branched-chain amino acid transport ATP-binding protein LivF [K01996]
  livF_2 (RSUY_12100): High-affinity branched-chain amino acid transport ATP-binding protein LivF [K01996]
  livF_3 (RSUY_20060): High-affinity branched-chain amino acid transport ATP-binding protein LivF [K01996]
  livF_5 (RSUY_25170): High-affinity branched-chain amino acid transport ATP-binding protein LivF [K01996]
  livF_6 (RSUY_32270): High-affinity branched-chain amino acid transport ATP-binding protein LivF [K01996]
  livF_7 (RSUY_39080): High-affinity branched-chain amino acid transport ATP-binding protein LivF [K01996]
  livF_8 (RSUY_44570): High-affinity branched-chain amino acid transport ATP-binding protein LivF [K01996]
  livH_1 (RSUY_01490): High-affinity branched-chain amino acid transport system permease protein LivH [K01997]
  livH_2 (RSUY_12070): High-affinity branched-chain amino acid transport system permease protein LivH [K01997]
  livH_3 (RSUY_20090): High-affinity branched-chain amino acid transport system permease protein LivH [K01997]
  livH_6 (RSUY_25200): High-affinity branched-chain amino acid transport system permease protein LivH [K01997]
  livH_7 (RSUY_32240): High-affinity branched-chain amino acid transport system permease protein LivH [K01997]
  livH_8 (RSUY_39060): High-affinity branched-chain amino acid transport system permease protein LivH [K01997]
  livH_9 (RSUY_44540): High-affinity branched-chain amino acid transport system permease protein LivH [K01997]
  RSUY_01500: leucine/isoleucine/valine transporter permease subunit [K01998]
  RSUY_12080: leucine/isoleucine/valine transporter permease subunit [K01998]
  RSUY_20080: leucine/isoleucine/valine transporter permease subunit [K01998]
  livH_5 (RSUY_25190): High-affinity branched-chain amino acid transport system permease protein LivH [K01998]
  RSUY_32250: leucine/isoleucine/valine transporter permease subunit [K01998]
  RSUY_44550: leucine/isoleucine/valine transporter permease subunit [K01998]
  RSUY_01480: Receptor family ligand binding region [K01999]
  RSUY_01610: hypothetical protein [K01999]
  braC_1 (RSUY_01910): Leucine-, isoleucine-, valine-, threonine-, and alanine-binding protein precursor [K01999]
  RSUY_12110: hypothetical protein [K01999]
  braC_3 (RSUY_20100): Leucine-, isoleucine-, valine-, threonine-, and alanine-binding protein precursor [K01999]
  braC_4 (RSUY_23780): Leucine-, isoleucine-, valine-, threonine-, and alanine-binding protein precursor [K01999]
  RSUY_25070: hypothetical protein [K01999]
  braC_5 (RSUY_25210): Leucine-, isoleucine-, valine-, threonine-, and alanine-binding protein precursor [K01999]
  braC_6 (RSUY_29750): Leucine-, isoleucine-, valine-, threonine-, and alanine-binding protein precursor [K01999]
  braC_7 (RSUY_32230): Leucine-, isoleucine-, valine-, threonine-, and alanine-binding protein precursor [K01999]
  RSUY_44530: hypothetical protein [K01999]
  livK (RSUY_45700): Leucine-specific-binding protein precursor [K01999]
  oppD_1 (RSUY_06080): Oligopeptide transport ATP-binding protein OppD [K02031]
  oppD_2 (RSUY_22430): Oligopeptide transport ATP-binding protein OppD [K02031]
  gsiA_3 (RSUY_42070): Glutathione import ATP-binding protein GsiA [K02031, K02032]
  oppF_1 (RSUY_06090): Oligopeptide transport ATP-binding protein OppF [K02032]
  oppF_2 (RSUY_22440): Oligopeptide transport ATP-binding protein OppF [K02032]
  dppB_1 (RSUY_06060): Dipeptide transport system permease protein DppB [K02033]
  dppB_2 (RSUY_22410): Dipeptide transport system permease protein DppB [K02033]
  gsiC_2 (RSUY_42090): Glutathione transport system permease protein GsiC [K02033]
  dppC (RSUY_06070): Dipeptide transport system permease protein DppC [K02034]
  ddpC (RSUY_22420): putative D,D-dipeptide transport system permease protein DdpC [K02034]
  gsiD_2 (RSUY_42080): Glutathione transport system permease protein GsiD [K02034]
  dppA_1 (RSUY_06050): Periplasmic dipeptide transport protein precursor [K02035]
  dppA_3 (RSUY_22450): Periplasmic dipeptide transport protein precursor [K02035]
  gsiB_2 (RSUY_23150): Glutathione-binding protein GsiB precursor [K02035]
  gsiB_3 (RSUY_32020): Glutathione-binding protein GsiB precursor [K02035]
  hbpA_2 (RSUY_42100): Heme-binding protein A precursor [K02035]
  RSUY_19840: Spermidine/putrescine import ATP-binding protein PotA [K02052]
  RSUY_20230: Spermidine/putrescine import ATP-binding protein PotA [K02052]
  phnU (RSUY_19820): Putative 2-aminoethylphosphonate transport system permease protein PhnU [K02053]
  phnV (RSUY_19830): Putative 2-aminoethylphosphonate transport system permease protein PhnV [K02053]
  ydcV (RSUY_20260): Inner membrane ABC transporter permease protein YdcV [K02053]
  potH (RSUY_20250): Putrescine transport system permease protein PotH [K02054]
  phnS (RSUY_19810): Putative 2-aminoethylphosphonate-binding periplasmic protein precursor [K02055]
  potD (RSUY_20240): Spermidine/putrescine-binding periplasmic protein precursor [K02055]
  secB (RSUY_29180): preprotein translocase subunit SecB [K03071]
  secG (RSUY_23720): preprotein translocase subunit SecG [K03075]
  RSUY_04720: preprotein translocase subunit SecY [K03076]
  yidC (RSUY_00040): YidC/Oxa1 family membrane protein insertase [K03217]
  RSUY_16480: RNA-binding protein Hfq [K03666]
  kdpE (RSUY_00580): two-component system, OmpR family, KDP operon response regulator KdpE [K07667]
  RSUY_40670: hypothetical protein [K09936]
  crp_2 (RSUY_39830): CRP/FNR family transcriptional regulator, cyclic AMP receptor protein [K10914]
  cqsS_1 (RSUY_05480): two-component system, CAI-1 autoinducer sensor kinase/phosphatase CqsS [K10916; EC 2.7.13.3, 3.1.3.-]
  ribD (RSUY_09340): diaminohydroxyphosphoribosylaminopyrimidine deaminase / 5-amino-6-(5-phosphoribosylamino)uracil reductase [K11752; EC 3.5.4.26, 1.1.1.193]
  lasI (RSUY_02100): acyl homoserine lactone synthase [K13061; EC 2.3.1.184]
  bprV_1 (RSUY_08080): serine protease [K14645; EC 3.4.21.-]
  bprV_2 (RSUY_08090): serine protease [K14645; EC 3.4.21.-]
  oprM_1 (RSUY_00130): Outer membrane protein OprM precursor [K18139]
  RSUY_18230: Outer membrane efflux protein [K18139]
  oprM_5 (RSUY_33910): Outer membrane protein OprM precursor [K18139]
  oprM_6 (RSUY_40020): Outer membrane protein OprM precursor [K18139]
  oprM_8 (RSUY_43800): outer membrane protein, multidrug efflux system [K18139]
  sdiA_1 (RSUY_02090): LuxR family transcriptional regulator, quorum-sensing system regulator SolR [K19666]
  lktA_2 (RSUY_43590): large repetitive protein [K20276]
